Murein Recycling in an organism or community that the file does not name
Subsystem of GCF_009876425.1 (pascalaldo/bigg_models_data), a genome-scale metabolic model of an organism or community that the file does not name. It holds 15 reactions and 11 genes.
The model file names no subsystems; reactions are grouped by the subsystem or pathway that their identifiers have in BiGG, VMH, KEGG or MetaCyc, so a group may be only a fragment of its pathway.

- N-Acetyl-D-glucosamine + ATP → N-Acetyl-D-glucosamine 6-phosphate + ADP + H+ in the cytosol. N-acetylglucosamine kinase (EC 2.7.1.59), encoded by CLOINNGCF_009876425_01180.
- D-Alanyl-D-alanine + H2O → 2 D-Alanine in the cytosol. D-alanine-D-alanine dipeptidase (EC 3.4.13.22), encoded by CLOINNGCF_009876425_07735.
- L-alanine-L-glutamate + H2O → L-Alanine + L-Glutamate in the cytosol. L-alanyl-gamma-L-glutamate peptidase (EC 3.4.13.18), encoded by CLOINNGCF_009876425_07720.
- H2O + Two disacharide linked murein units, pentapeptide crosslinked tetrapeptide (A2pm->D-ala) (middle of chain) → Two linked disacharide pentapeptide and tetrapeptide murein units (uncrosslinked, middle of chain) in the periplasm. Murein D,D-endopeptidase (murein5px4p) (periplasm), encoded by CLOINNGCF_009876425_03650 or CLOINNGCF_009876425_14605.
- H2O + Three disacharide linked murein units (tetrapeptide crosslinked tetrapeptide (A2pm->D-ala) & tetrapeptide corsslinked tetrapeptide (A2pm->D-ala)) (middle of chain) → Three disacharide linked murein units (tetrapeptide crosslinked tetrapeptide (A2pm->D-ala), one uncrosslinked tetrapaptide) (middle of chain) in the periplasm. Murein D,D-endopeptidase (murein4px4px4p) (periplasm), encoded by CLOINNGCF_009876425_03650 or CLOINNGCF_009876425_14605.
- Three disacharide linked murein units (tetrapeptide crosslinked tetrapeptide (A2pm->D-ala), one uncrosslinked tetrapaptide) (middle of chain) → N-Acetyl-D-glucosamine(anhydrous)N-Acetylmuramyl-tetrapeptide + Two disacharide linked murein units, tetrapeptide corsslinked tetrapeptide (A2pm->D-ala) (middle of chain) in the periplasm. Murein lytic transglycosylase (murein4px4p4p) (periplasm), no gene assigned.
- N-Acetyl-D-glucosamine(anhydrous)N-Acetylmuramyl-tetrapeptide + H2O → L-alanine-D-glutamate-meso-2,6-diaminoheptanedioate-D-alanine + N-Acetyl-D-glucosamine(anhydrous)N-Acetylmuramic acid in the periplasm. N-Acetyl-D-glucosamine(anhydrous)N-Acetylmuramyl-tetrapeptide amidase (periplasm), encoded by CLOINNGCF_009876425_21285.
- L-alanine-D-glutamate-meso-2,6-diaminoheptanedioate-D-alanine [periplasm] + ATP [cytosol] + H2O [cytosol] → L-alanine-D-glutamate-meso-2,6-diaminoheptanedioate-D-alanine [cytosol] + ADP [cytosol] + H+ [cytosol] + Phosphate [cytosol]. Tetrapeptide (LalaDgluMdapDala) transport via ABC system (periplasm), encoded by CLOINNGCF_009876425_16995 or (CLOINNGCF_009876425_00865 and CLOINNGCF_009876425_00870 and CLOINNGCF_009876425_00880) or (CLOINNGCF_009876425_00865 and CLOINNGCF_009876425_00870 and CLOINNGCF_009876425_00880 and CLOINNGCF_009876425_09455).
- L-alanine-D-glutamate-meso-2,6-diaminoheptanedioate-D-alanine + H2O → L-alanine-D-glutamate-meso-2,6-diaminoheptanedioate + D-Alanine in the cytosol. Tetrapeptide L,D-carboxypeptidase, no gene assigned.
- L-alanine-D-glutamate-meso-2,6-diaminoheptanedioate + ATP + UDP-N-acetylmuramate → ADP + H+ + Phosphate + UDP-N-acetylmuramoyl-L-alanyl-D-gamma-glutamyl-meso-2,6-diaminopimelate in the cytosol. UDP-N-acetylmuramate:L-alanyl-gamma-D-glutamyl-meso-diaminopimelate ligase, no gene assigned.
- H2O + Two disacharide linked murein units, tetrapeptide corsslinked tetrapeptide (A2pm->D-ala) (middle of chain) → Two linked disacharide tetrapeptide murein units (uncrosslinked, middle of chain) in the periplasm. Murein D,D-endopeptidase (murein4px4p) (periplasm), encoded by CLOINNGCF_009876425_03650 or CLOINNGCF_009876425_14605.
- H2O + Two disacharide linked murein units, pentapeptide corsslinked tripeptide (A2pm->A2pm) (middle of chain) → Two linked disacharide pentapeptide and tripeptide murein units (uncrosslinked, middle of chain) in the periplasm. Murein L,D-endopeptidase (murein5px3p) (periplasm), no gene assigned.
- Two linked disacharide tetrapeptide and tripeptide murein units (uncrosslinked, middle of chain) → N-Acetyl-D-glucosamine(anhydrous)N-Acetylmuramyl-tripeptide + N-Acetyl-D-glucosamine(anhydrous)N-Acetylmuramyl-tetrapeptide in the periplasm. Murein lytic transglycosylase (murein4p3p) (periplasm), no gene assigned.
- N-Acetyl-D-glucosamine(anhydrous)N-Acetylmuramyl-tripeptide + H2O → L-alanine-D-glutamate-meso-2,6-diaminoheptanedioate + N-Acetyl-D-glucosamine(anhydrous)N-Acetylmuramic acid in the periplasm. N-Acetyl-D-glucosamine(anhydrous)N-Acetylmuramyl-tripeptide amidase (periplasm), encoded by CLOINNGCF_009876425_21285.
- L-alanine-D-glutamate-meso-2,6-diaminoheptanedioate [periplasm] + ATP [cytosol] + H2O [cytosol] → L-alanine-D-glutamate-meso-2,6-diaminoheptanedioate [cytosol] + ADP [cytosol] + H+ [cytosol] + Phosphate [cytosol]. Tripeptide (LalaDgluMdap) transport via ABC system (periplasm), encoded by CLOINNGCF_009876425_16995 or (CLOINNGCF_009876425_00865 and CLOINNGCF_009876425_00870 and CLOINNGCF_009876425_00880) or (CLOINNGCF_009876425_00865 and CLOINNGCF_009876425_00870 and CLOINNGCF_009876425_00880 and CLOINNGCF_009876425_09455).

Genes: CLOINNGCF_009876425_16995, CLOINNGCF_009876425_00865, CLOINNGCF_009876425_00870, CLOINNGCF_009876425_00880, CLOINNGCF_009876425_09455, CLOINNGCF_009876425_01180, CLOINNGCF_009876425_21285, CLOINNGCF_009876425_07735, CLOINNGCF_009876425_07720, CLOINNGCF_009876425_03650, CLOINNGCF_009876425_14605